Pathway: Propanoate metabolism - Microbacterium sp. A8/3-1
KEGG pathway mian00640
Organism: Microbacterium sp. A8/3-1 (Prokaryotes > Bacteria > Actinomycetota > Microbacterium)
Projected from a reference pathway through KEGG orthologs, so not all of it need apply to this organism.
Only part of this genome's gene assignments is listed here.
Class: Metabolism > Carbohydrate metabolism

## Reactions
* (2S,3R)-3-Hydroxybutane-1,2,3-tricarboxylate <=> Succinate. (2S,3R)-3-Hydroxybutane-1,2,3-tricarboxylate <=> Pyruvate + Succinate (R00409, EC 4.1.3.30). Catalysed by methylisocitrate lyase: prpB (ABS642_17475).
* Propanoyl-CoA <=> Propionyladenylate. Propionyladenylate + CoA <=> AMP + Propanoyl-CoA (R00926, EC 6.2.1.1). Catalysed by acetyl-CoA synthetase: acs (ABS642_01995), acs (ABS642_20250).
* Propionyladenylate <=> Propanoate. ATP + Propanoate <=> Diphosphate + Propionyladenylate (R01354, EC 6.2.1.1). Catalysed by acetyl-CoA synthetase: acs.
* Enzyme N6-(dihydrolipoyl)lysine => Enzyme N6-(lipoyl)lysine. Enzyme N6-(dihydrolipoyl)lysine + NAD+ <=> Enzyme N6-(lipoyl)lysine + NADH + H+ (R07618, EC 1.8.1.4). Catalysed by dihydrolipoyl dehydrogenase: lpdA (ABS642_01650), lpdA (ABS642_03190).
* Succinate <=> Succinyl-CoA. ATP + Succinate + CoA <=> ADP + Orthophosphate + Succinyl-CoA (R00405, EC 6.2.1.5). Catalysed by succinyl-CoA synthetase alpha subunit: sucD (ABS642_08275); succinyl-CoA synthetase beta subunit: sucC (ABS642_08280).
